SRR9205884.asm1 (Gibbons-Lab/2021_microbiome_course_data): genome-scale metabolic model of an organism or community that the file does not name
File SRR9205884.asm1.xml.gz in the GitHub repository Gibbons-Lab/2021_microbiome_course_data.
Description: This model was built with CarveMe version 1.5.1

The model has 2378 reactions, 1448 metabolites and 735 genes. Metabolites by compartment: cytosol 975, periplasm 253, extracellular space 220.
The model file names no subsystems; reactions are grouped by the subsystem or pathway that their identifiers have in BiGG, VMH, KEGG or MetaCyc, so a group may be only a fragment of its pathway.

Subsystems (reactions, genes):
- Exchange and demand reactions: 216, 0
- Transport, Inner Membrane: 189, 78
- Transport: 131, 86
- Nucleotide Salvage Pathway: 128, 65
- Cofactor and Prosthetic Group Biosynthesis: 128, 113
- Alternate Carbon Metabolism: 121, 103
- Glycerophospholipid metabolism: 98, 12
- PHAs Metabolism: 95, 4
- Transport, Outer Membrane Porin: 77, 4
- Reactions with no subsystem: 47, 34
- Inorganic Ion Transport and Metabolism: 47, 53
- Cell Envelope Biosynthesis: 44, 32
- Nucleotide Metabolism: 40, 16
- Transport, extracellular: 38, 29
- Murein Recycling: 35, 17
- Amino Acid Metabolism: 33, 23
- Glycolysis / Gluconeogenesis: 29, 45
- Membrane Lipid Metabolism: 28, 15
- Purine and Pyrimidine Biosynthesis: 28, 32
- Oxidative Phosphorylation: 27, 38
- Arginine and proline metabolism: 26, 19
- Methionine Metabolism: 26, 18
- Transport, Outer Membrane: 25, 10
- Valine, leucine, and isoleucine metabolism: 22, 19
- Cofactor and Prosthetic Group Metabolism: 22, 26
- Fatty Acid Metabolism: 21, 11
- Tyrosine, Tryptophan, and Phenylalanine Metabolism: 20, 25
- Pyrimidine metabolism: 20, 8
- Pyruvate metabolism: 19, 27
- Histidine metabolism: 18, 17
- Amino acids and related molecules: 17, 12
- Folate Metabolism: 17, 19
- Transport, solvent extrusion: 17, 8
- Threonine and Lysine Metabolism: 17, 23
- Cysteine Metabolism: 16, 24
- Butanoate metabolism: 16, 17
- Citric Acid Cycle: 16, 21
- Pentose phosphate pathway: 15, 19
- Glycine and Serine Metabolism: 14, 18
- Murein Biosynthesis: 12, 10
- Nitrogen metabolism: 11, 9
- Xenobiotic tolerance: 11, 3
- Lipid Metabolism: 10, 5
- Purine metabolism: 10, 7
- ATP-driven transport: 10, 5
- Valine, leucine and isoleucine degradation: 10, 11
- Alanine and Aspartate Metabolism: 9, 14
- Glutamate metabolism: 9, 13
- Methylglyoxal Metabolism: 8, 13
- Energy Production and Conversion: 8, 7
- Lysine metabolism: 8, 3
- Iron uptake and metabolism: 8, 2
- Polyprenyl Metabolism: 8, 4
- Metabolite Repair: 8, 2
- Nucleotides and nucleic acids: 7, 4
- Fructose and mannose metabolism: 7, 7
- Lysine biosynthesis: 7, 5
- Secondary transporters: 7, 7
- Vitamins and Cofactor Biosynthesis: 7, 6
- Nucleotides: 7, 6
- Glycine, serine and threonine metabolism: 7, 10
- Fatty acid activation: 7, 7
- Mannan Metabolism: 7, 1
- Central Metabolism: 6, 7
- Transport, ABC system: 6, 7
- Carbohydrate Metabolism: 6, 3
- Selenoamino acid metabolism: 6, 6
- Carbohydrates and related molecules: 6, 5
- Folate biosynthesis: 6, 4
- NAD Metabolism: 6, 7
- Lipids: 5, 6
- Fatty Acid Degradation: 5, 8
- Propanoate metabolism: 5, 5
- TCA cycle: 5, 10
- Redox Metabolism: 5, 5
- Aromatic Compound degradation: 5, 1
- Galactose metabolism: 5, 4
- Alginate biosynthesis: 4, 2
- Starch and sucrose metabolism: 4, 6
- Heavy Metal Tolerance: 4, 2
- Glyoxylate and dicarboxylate metabolism: 4, 5
- Glyoxylate Metabolism: 4, 3
- Fatty acid synthesis: 4, 7
- Terpenoid backbone biosynthesis: 4, 3
- Xylan Metabolism: 4, 2
- Anaplerotic Reactions: 4, 4
- Riboflavin metabolism: 3, 4
- Thiamine metabolism: 3, 2
- Phenylalanine, tyrosine and tryptophan biosynthesis: 3, 4
- Nicotinate and nicotinamide metabolism: 3, 2
- Transport of unknown mechanism: 3, 0
- Membrane bioenergetics: 3, 4
- One carbon pool by folate: 3, 4
- Pyrimidine catabolism: 3, 3
- Pantothenate and CoA biosynthesis: 2, 2
- Ubiquinone and other terpenoid-quinone biosynthesis: 2, 2
- Pentose and glucuronate interconversions: 2, 4
- aminophosphonate metabolism: 2, 4
- Phosphonate and phosphinate metabolism: 2, 2
- Coenzymes and prosthetic groups: 2, 2
- Purine metabolism (De novo): 2, 2
- beta-Alanine metabolism: 2, 2
- Sulfur metabolism: 2, 2
- ROS Detoxification: 2, 2
- Oxidoreduction of electron transfer metabolites: 2, 1
- Glucan Metabolism: 2, 2
- Calvin cycle/Pentose phosphate pathway: 2, 1
- Glutathione metabolism: 2, 3
- Nitrite metabolism: 2, 2
- Stickland Reaction: 2, 2
- Channel-type facilitator: 2, 5
- Respiratory chain: 2, 7
- Cell Wall/Membrane/Envelope Metabolism: 2, 2
- Biomass and maintenance functions: 2, 2
- Gluconeogenesis: 2, 1
- Inorganic polyphosphates metabolism: 2, 1
- Vitamin B6 metabolism: 2, 2
- Aminosugar metabolism: 2, 7
- 1 2 Propanediol Catabolism: 1, 0
- Alternate Carbon: 1, 1
- Amino acid metabolism: Valine, Leucine and Isoleucine biosynthesis: 1, 2
- Alternate Carbon, Butanediol Metabolism: 1, 2
- Vitamins & Cofactor Biosynthesis: 1, 1
- Amino acid metabolism: Cysteine and Methionine metabolism: 1, 1
- IMP Biosynthesis: 1, 2
- Glycerolipid metabolism: 1, 5
- Ubiquinone Biosynthesis: 1, 1
- ARG transport: 1, 1
- Alanine, aspartate and glutamate metabolism: 1, 1
- Cell Envelope Biosynthesis, Cellulose Metabolism: 1, 1
- Alternate Carbon and Nitrogen source, Nucleotide Metabolism: 1, 0
- Other Amino Acid Metabolism: 1, 1
- Other function: 1, 1
- Alternate Carbon and Nitrogen source, Amines and Polyamines Metabolism: 1, 1
- Alternate Carbon and Nitrogen source, D Amino acids Metabolism: 1, 0
- Pyrimidine Biosynthesis: 1, 1
- Alternate Carbon, Ascorbate and Aldarate Metabolism: 1, 0
- Methionine Salvage: 1, 0
- Energy Metabolism: 1, 2
- Cholesterol metabolism: 1, 3
- Vitamin B12 and protoheme metabolism: 1, 1
- Putative Transporters: 1, 1
- Photorespiration/Glyoxylate Degredation: 1, 1
- Teichoic acid biosynthesis: 1, 1
- Sulfite metabolism: 1, 0
- Citrate cycle (TCA cycle): 1, 1
- Fatty acid elongation: 1, 5
- Laminarine Metabolism: 1, 2
- Membrane Metabolism: 1, 3
- Photosynthesis: 1, 1
- Cofactor and Prosthetic Group Biosynthesis, Terpenoid backbone biosynthesis: 1, 1
- Inositol phosphate metabolism: 1, 1
- Cofactor biosynthesis: Folate biosynthesis: 1, 2
- Other: 1, 0
- Porphyrin and chlorophyll metabolism: 1, 1
- Aromatic Compounds Degradation, Phenylacetyl CoA Catabolom: 1, 0
- CoA Biosynthesis: 1, 1
- Translation: 1, 2
- Pyridoxine Metabolism: 1, 1
- Raffinose Metabolism: 1, 1
- Alternate Carbon source: 1, 1
- Glycogen and sucrose metabolism: 1, 1
- FUM transport: 1, 1
- Thiamin Biosynthesis: 1, 1
- Tryptophan metabolism: 1, 2

Biomass reaction Biomass reaction: 0.000223 10-Formyltetrahydrofolate + 0.513689 L-Alanine + 0.000223 S-Adenosyl-L-methionine + 0.295792 L-Arginine + 0.241055 L-Asparagine + 0.241055 L-Aspartate + 54.1248 ATP + 0.005205 Calcium + 0.005205 Chloride + 0.000576 Coenzyme A + 0.0001 Co2+ + 0.133508 CTP + 0.000709 Copper + 0.09158 L-Cysteine + 0.026166 DATP + 0.027017 DCTP + 0.027017 DGTP + 0.026166 DTTP + 0.000223 Flavin adenine dinucleotide oxidized + 0.006715 Fe2+ + 0.007808 Iron (Fe3+) + 0.26316 L-Glutamine + 0.26316 L-Glutamate + 0.612638 Glycine + 0.215096 GTP + 48.6015 H2O + 0.094738 L-Histidine + 0.290529 L-Isoleucine + 0.195193 Potassium + 0.450531 L-Leucine + 0.343161 L-Lysine + 0.153686 L-Methionine + 0.008675 Magnesium + 0.000223 5,10-Methylenetetrahydrofolate + 0.000691 Manganese + 0.0001 Menaquinol 8 + 0.001831 Nicotinamide adenine dinucleotide + 0.000447 Nicotinamide adenine dinucleotide phosphate + 0.185265 L-Phenylalanine + 0.221055 L-Proline + 0.000223 Pyridoxal 5'-phosphate + 0.000223 Riboflavin C17H20N4O6 + 0.215792 L-Serine + 0.004338 Sulfate + 0.000223 5,6,7,8-Tetrahydrofolate + 0.000223 Thiamine diphosphate + 0.253687 L-Threonine + 0.056843 L-Tryptophan + 0.137896 L-Tyrosine + 0.1 Undecaprenyl-diphospho-N-acetylmuramoyl-(N-acetylglucosamine)-L-ala-D-glu-meso-2,6-diaminopimeloyl-D-ala-D-ala + 0.144104 UTP + 0.423162 L-Valine + 0.000341 Zinc => 53.95 ADP + 53.95 H+ + 53.9457 Phosphate + 0.773903 Diphosphate